A KEGG organism pathway
Organism: Edwardsiella sp. EA181011 (Prokaryotes > Bacteria > Enterobacteria > Edwardsiella)
Genes are placed on KEGG's reference pathway by orthology. The organism may not use every step.
Only part of this genome's gene assignments is listed here.

## Reactions
Acetoacetyl-CoA => Acetyl-CoA. 2 Acetyl-CoA <=> CoA + Acetoacetyl-CoA (R00238, EC 2.3.1.9). Catalysed by acetyl-CoA C-acetyltransferase: QY76_10190.

The pathway described above: Benzoate degradation - Edwardsiella sp. EA181011
KEGG pathway edw00362
Class: Metabolism > Xenobiotics biodegradation and metabolism
